cob(II)yrinate a,c-diamide biosynthesis I (early cobalt insertion) in an organism or community that the file does not name
Subsystem of BV (cumbof/muODE), a genome-scale metabolic model of an organism or community that the file does not name. It holds 3 reactions and 2 genes.

reaction | equation | compartment | EC | gene rule | PMID
precorrin-3B C17-methyltransferase | S-Adenosyl-L-methionine + Cobalt-precorrin 3 <=> S-Adenosyl-homocysteine + Cobalt-precorrin 4 | cytosol | 2.1.1.272 | - | -
S-adenosyl-L-methionine:cobalt-precorrin-5B (C1)-methyltransferase | S-Adenosyl-L-methionine + Cobalt-precorrin 5B <=> S-Adenosyl-homocysteine + Cobalt-precorrin 6 | cytosol | 2.1.1.195 | CP000139_1_3111 | -
cobyrinate:L-glutamine amido-ligase (ADP-forming) | 2 H2O + 2 ATP + 2 L-Glutamine + Cobyrinate => 2 H+ + 2 Phosphate + 2 ADP + 2 L-Glutamate + Cob(II)yrinate diamide | cytosol | 6.3.5.11 | CP000139_1_3143 | -

Genes: CP000139_1_3143, CP000139_1_3111